ptrich_4.1 (samseaver/Biochem_Informed_Mechanistic_Gradient_Opt): phytyl diphosphate biosynthesis
Organism: an organism or community that the file does not name
3 reactions and 1 gene.
The model file names no subsystems; reactions are grouped by the subsystem or pathway that their identifiers have in BiGG, VMH, KEGG or MetaCyc, so a group may be only a fragment of its pathway.

1. dihydrogeranylgeranyl-diphosphate:NADP+ oxidoreductase (rxn14142_d0), EC 1.3.1.-
   NADPH + H+ + Geranylgeranyl diphosphate => NADP + Dihydrogeranylgeranyl diphosphate  (stroma)
   Genes: Potri.012G068801

2. tetrahydrogeranylgeranyl-diphosphate:NADP+ oxidoreductase (rxn14094_d0), EC 1.3.1.-
   NADPH + H+ + Dihydrogeranylgeranyl diphosphate => NADP + Tetrahydrogeranylgeranyl diphosphate  (stroma)
   Genes: Potri.012G068801

3. phytyl-diphosphate:NADP+ oxidoreductase (rxn14261_d0), EC 1.3.1.-
   NADPH + H+ + Tetrahydrogeranylgeranyl diphosphate => NADP + Phytyl diphosphate  (stroma)
   Genes: Potri.012G068801